One subsystem of B_bin.2 (SizheQiu/OralMicroIX), a genome-scale metabolic model of an organism or community that the file does not name: 32 reactions and 1 gene.
The model file names no subsystems; reactions are grouped by the subsystem or pathway that their identifiers have in BiGG, VMH, KEGG or MetaCyc, so a group may be only a fragment of its pathway.

- Meso-2,6-Diaminoheptanedioate [extracellular space] <-> Meso-2,6-Diaminoheptanedioate [periplasm]. Meso-2,6-Diaminoheptanedioate transport via diffusion (extracellular to periplasm), no gene assigned.
- Adenine [extracellular space] <-> Adenine [periplasm]. Adenine transport via diffusion (extracellular to periplasm), no gene assigned.
- L-Alanine [extracellular space] <-> L-Alanine [periplasm]. L-alanine transport via diffusion (extracellular to periplasm), no gene assigned.
- Cadmium [extracellular space] <-> Cadmium [periplasm]. Cadmium (Cd+2) transport via diffusion (extracellular to periplasm), no gene assigned.
- Chloride [extracellular space] <-> Chloride [periplasm]. Chloride (Cl-1) transport via diffusion (extracellular to periplasm), no gene assigned.
- CO2 [extracellular space] <-> CO2 [periplasm]. CO2 transport via diffusion (extracellular to periplasm), spontaneous (no gene).
- Cytosine [extracellular space] <-> Cytosine [periplasm]. Cytosine transport via diffusion (extracellular to periplasm), no gene assigned.
- Copper [extracellular space] <-> Copper [periplasm]. Copper (Cu+2) transport via diffusion (extracellular to periplasm), no gene assigned.
- 1,5-Diaminopentane [extracellular space] <-> 1,5-Diaminopentane [periplasm]. 1,5-Diaminopentane transport via diffusion (extracellular to periplasm), no gene assigned.
- Decanoate (n-C10:0) [extracellular space] <-> Decanoate (n-C10:0) [periplasm]. Decanoate transport via diffusion (extracellular to periplasm), no gene assigned.
- Fe2+ [extracellular space] <-> Fe2+ [periplasm]. Iron (II) transport via diffusion (extracellular to periplasm), encoded by k141_3613162_length_8110_cov_10_0000_2.
- H2O [extracellular space] <-> H2O [periplasm]. H2O transport via diffusion (extracellular to periplasm), spontaneous (no gene).
- Hydrogen [extracellular space] <-> Hydrogen [periplasm]. Hydrogen transport via diffusion (extracellular to periplasm), no gene assigned.
- Hexanoate (n-C6:0) [extracellular space] <-> Hexanoate (n-C6:0) [periplasm]. Hexanoate transport via diffusion (extracellular to periplasm), no gene assigned.
- L-Isoleucine [extracellular space] <-> L-Isoleucine [periplasm]. L-isoleucine transport via diffusion (extracellular to periplasm), no gene assigned.
- L-Lysine [extracellular space] <-> L-Lysine [periplasm]. L-lysine transport via diffusion (extracellular to periplasm), no gene assigned.
- L-Methionine [extracellular space] <-> L-Methionine [periplasm]. L-methionine transport via diffusion (extracellular to periplasm), no gene assigned.
- Magnesium [extracellular space] <-> Magnesium [periplasm]. Magnesium (Mg+2) transport via diffusion (extracellular to periplasm), no gene assigned.
- Ammonium [extracellular space] <-> Ammonium [periplasm]. Ammonia transport via diffusion (extracellular to periplasm), spontaneous (no gene).
- Nickel [extracellular space] <-> Nickel [periplasm]. Nickel transport via diffusion (extracellular to periplasm), no gene assigned.
- O2 [extracellular space] <-> O2 [periplasm]. Oxygen transport via diffusion (extracellular to periplasm), spontaneous (no gene).
- Octanoate (n-C8:0) [extracellular space] <-> Octanoate (n-C8:0) [periplasm]. Octanoate transport via diffusion (extracellular to periplasm), no gene assigned.
- Phosphate [extracellular space] <-> Phosphate [periplasm]. Phosphate transport via diffusion (extracellular to periplasm), no gene assigned.
- Propanal [extracellular space] <-> Propanal [periplasm]. Propanal transport via diffusion (extracellular to periplasm), no gene assigned.
- Propionate (n-C3:0) [extracellular space] <-> Propionate (n-C3:0) [periplasm]. Propionate transport via diffusion, no gene assigned.
- L-Proline [extracellular space] <-> L-Proline [periplasm]. L-proline transport via diffusion (extracellular to periplasm), no gene assigned.
- Putrescine [extracellular space] <-> Putrescine [periplasm]. Putrescine transport via diffusion (extracellular to periplasm), no gene assigned.
- L-Serine [extracellular space] <-> L-Serine [periplasm]. L-serine transport via diffusion (extracellular to periplasm), no gene assigned.
- L-Threonine [extracellular space] <-> L-Threonine [periplasm]. L-threonine transport via diffusion (extracellular to periplasm), no gene assigned.
- Uracil [extracellular space] <-> Uracil [periplasm]. Uracil transport via diffusion (extracellular to periplasm), no gene assigned.
- L-Valine [extracellular space] <-> L-Valine [periplasm]. L-valine transport via diffusion (extracellular to periplasm), no gene assigned.
- Zinc [extracellular space] <-> Zinc [periplasm]. Zinc (Zn+2) transport via diffusion (extracellular to periplasm), no gene assigned.

Subsystem: Transport, Outer Membrane Porin